Heme synthesis in Escherichia coli KTE118
Subsystem of AGORA2 Escherichia coli KTE118, a genome-scale metabolic model of Escherichia coli KTE118, version 2.01. It holds 9 reactions and 11 genes.

reaction | equation | compartment | EC | gene rule | PMID
FCLTc: Ferrochelatase, Cytosol | Fe2+ + Protoporphyrin -> 2 proton + Protoheme | cytosol | - | A1Y5_RS17290 | -
HEMEOS: Heme O synthase | Farnesyl diphosphate + Water + Protoheme -> Heme O + Diphosphate | cytosol | 2.5.1.- | A1Y5_RS17520 | -
G1SAT: glutamate-1-semialdehyde aminotransferase | L-Glutamate 1-semialdehyde <-> 5-Amino-4-oxopentanoate | cytosol | 5.4.3.8 | A1Y5_RS18725 | -
PPBNGS: Porphobilinogen Synthase | 2 5-Amino-4-oxopentanoate -> 2 Water + proton + Porphobilinogen | cytosol | 4.2.1.24 | A1Y5_RS17785 | -
HMBS: Hydroxymethylbilane Synthase | Water + 4 Porphobilinogen -> Hydroxymethylbilane + 4 Ammonium | cytosol | 2.5.1.61, 4.3.1.8 | A1Y5_RS23190 | -
UPP3S: Uroporphyrinogen-Iii Synthase | Hydroxymethylbilane -> Water + Uroporphyrinogen III | cytosol | 4.2.1.75 | (A1Y5_RS23195 or WP_000026059.1) or (WP_001275885.1 or A1Y5_RS17885) | -
UPPDC1: Uroporphyrinogen Decarboxylase (Uroporphyrinogen Iii) | 4 proton + Uroporphyrinogen III -> 4 Carbon dioxide + Coproporphyrinogen III | cytosol | 4.1.1.37 | A1Y5_RS22120 | -
CPPPGO: Coproporphyrinogen Oxidase (O2 Required) | Coproporphyrinogen III + 2 proton + O2 -> 2 Carbon dioxide + 2 Water + Protoporphyrinogen IX | cytosol | 1.3.3.3 | A1Y5_RS07485 | -
UPPDC2b: uroporphyrinogen decarboxylase (uroporphyrinogen I) | UroporphyrinogenI + 4 proton -> 4 Carbon dioxide + Coproporphyrinogen I | cytosol | 4.1.1.37 | A1Y5_RS22120 | -